Pantothenate and CoA biosynthesis in Psychrobacter alimentarius
Subsystem of KBase model GCF_001606025.1, a genome-scale metabolic model of Psychrobacter alimentarius. It holds 11 reactions and 7 genes.
The model file names no subsystems; reactions are grouped by the subsystem or pathway that their identifiers have in BiGG, VMH, KEGG or MetaCyc, so a group may be only a fragment of its pathway.

reaction | equation | compartment | EC | gene rule | PMID
rxn12510_c0: ATP:pantothenate 4'-phosphotransferase | ATP + PAN <=> ADP + H+ + 4-phosphopantothenate | cytosol | 2.7.1.33 | A3K91_RS02005 | -
rxn09177_c0: (R)-4'-Phosphopantothenate:L-cysteine ligase | CTP + L-Cysteine + 4-phosphopantothenate => PPi + CMP + 2 H+ + (R)-4'-Phosphopantothenoyl-L-cysteine | cytosol | 6.3.2.5 | coaBC | -
rxn02341_c0: N-[(R)-4'-Phosphopantothenoyl]-L-cysteine carboxy-lyase | H+ + (R)-4'-Phosphopantothenoyl-L-cysteine => CO2 + Phosphopantetheine | cytosol | 4.1.1.36 | coaBC | -
rxn02175_c0: ATP:pantetheine-4'-phosphate adenylyltransferase | ATP + Phosphopantetheine <=> PPi + Dephospho-CoA | cytosol | 2.7.7.3 | coaD | -
rxn00100_c0: ATP:dephospho-CoA 3'-phosphotransferase | ATP + Dephospho-CoA => ADP + CoA + H+ | cytosol | 2.7.1.24 | coaE | -
rxn12512_c0: (R)-4'-Phosphopantothenate:L-cysteine ligase | ATP + L-Cysteine + 4-phosphopantothenate => PPi + AMP + 2 H+ + (R)-4'-Phosphopantothenoyl-L-cysteine | cytosol | 6.3.2.5, 6.3.2.51 | coaBC | -
rxn01790_c0: (R)-Pantoate:NADP+ 2-oxidoreductase | NADP + Pantoate <=> NADPH + H+ + 2-Dehydropantoate | cytosol | 1.1.1.169 | ilvC | -
rxn00912_c0: 5,10-Methylenetetrahydrofolate:3-methyl-2-oxobutanoate hydroxymethyltransferase | H2O + 3-Methyl-2-oxobutanoate + 5-10-Methylenetetrahydrofolate <=> Tetrahydrofolate + 2-Dehydropantoate | cytosol | 2.1.2.11 | panB | -
rxn02186_c0: 2,3-Dihydroxy-3-methylbutanoate:NADP+ oxidoreductase (isomerizing) | NADPH + H+ + ALCTT <=> NADP + 2,3-Dihydroxy-isovalerate | cytosol | 1.1.1.86 | ilvC | -
rxn00898_c0: 2,3-Dihydroxy-3-methylbutanoate hydro-lyase | 2,3-Dihydroxy-isovalerate => H2O + 3-Methyl-2-oxobutanoate | cytosol | 4.2.1.9 | ilvD | -
rxn06023_c0: CoA:apo-[acyl-carrier-protein] pantetheinephosphotransferase | CoA + apo-ACP => Adenosine 3-5-bisphosphate + ACP | cytosol | 2.7.8.-, 2.7.8.7 | - | -

Genes: coaBC, ilvD, coaE, coaD, A3K91_RS02005, ilvC, panB